Valine, leucine and isoleucine degradation in Blochmannia endosymbiont of Polyrhachis (Hedomyrma) turneri
Subsystem of KBase model GCF_000973505.1, a genome-scale metabolic model of Blochmannia endosymbiont of Polyrhachis (Hedomyrma) turneri. It holds 3 reactions and 1 gene.
The model file names no subsystems; reactions are grouped by the subsystem or pathway that their identifiers have in BiGG, VMH, KEGG or MetaCyc, so a group may be only a fragment of its pathway.

1. L-Isoleucine:2-oxoglutarate aminotransferase (rxn01575_c0), EC 2.6.1.42
   2-Oxoglutarate + L-Isoleucine <=> L-Glutamate + 3MOP  (cytosol)
   Genes: BTURN675_RS02930
   KEGG R02199

2. L-Valine:2-oxoglutarate aminotransferase (rxn00903_c0), EC 2.6.1.42, 2.6.1.6
   2-Oxoglutarate + L-Valine <=> L-Glutamate + 3-Methyl-2-oxobutanoate  (cytosol)
   Genes: BTURN675_RS02930
   KEGG R01214

3. L-Leucine:2-oxoglutarate aminotransferase (rxn00806_c0), EC 2.6.1.42, 2.6.1.6, 2.6.1.67
   2-Oxoglutarate + L-Leucine <=> L-Glutamate + 4MOP  (cytosol)
   Genes: BTURN675_RS02930
   KEGG R01090